Lactobacillus reuteri strain MM34-4A (Tjmoutinho/Lactobacillus): Purine metabolism
Organism: Limosilactobacillus reuteri
57 reactions and 42 genes.
The model file names no subsystems; reactions are grouped by the subsystem or pathway that their identifiers have in BiGG, VMH, KEGG or MetaCyc, so a group may be only a fragment of its pathway.

1. ATP phosphohydrolase (protein-secreting) (rxn00062_c), EC 3.6.1.15, 3.6.1.3, 3.6.1.5
   H2O + ATP => ADP + Phosphate + H+  (cytosol)
   Genes: 1598_._290_._peg_._627 or 1598_._290_._peg_._810

2. guanosine-3',5'-bis(diphosphate) 3'-diphosphohydrolase (rxn00242_c), EC 3.1.7.2
   H2O + Guanosine 3',5'-bis(diphosphate) => PPi + GDP  (cytosol)
   Genes: 1598_._290_._peg_._1235

3. ATP:AMP phosphotransferase (rxn00097_c), EC 2.7.4.3
   ATP + AMP + H+ <=> 2 ADP  (cytosol)
   Genes: 1598_._290_._peg_._232

4. 2'-Deoxyguanosine 5'-triphosphate:oxydized-thioredoxin 2'-oxidoreductase (rxn05234_c), EC 1.17.4.2
   GTP + trdrd => H2O + dGTP + trdox  (cytosol)
   Genes: 1598_._290_._peg_._2054

5. ATP:dGDP phosphotransferase (rxn01353_c), EC 2.7.4.6
   ATP + dGDP <=> ADP + dGTP  (cytosol)
   Genes: 1598_._290_._peg_._811

6. 2'-Deoxyguanosine 5'-diphosphate:oxidized-thioredoxin 2'-oxidoreductase (rxn05233_c), EC 1.17.4.1
   GDP + trdrd <=> H2O + dGDP + trdox  (cytosol)
   Genes: (1598_._290_._peg_._1509 or 1598_._290_._peg_._1510) and 1598_._290_._peg_._1508 and 1598_._290_._peg_._69

7. ATP:(d)GMP phosphotransferase (rxn01509_c), EC 2.7.4.12, 2.7.4.8
   ATP + H+ + dGMP <=> ADP + dGDP  (cytosol)
   Genes: (1598_._290_._peg_._373 or 1598_._290_._peg_._640) or (1598_._290_._peg_._373 or 1598_._290_._peg_._640)

8. 5-phosphoribosylamine:diphosphate phospho-alpha-D-ribosyltransferase (glutamate-amidating) (rxn00790_c), EC 2.4.2.14
   H2O + L-Glutamine + PRPP => PPi + L-Glutamate + H+ + 5-Phosphoribosylamine  (cytosol)
   Genes: 1598_._290_._peg_._1104

9. 5-Phospho-D-ribosylamine:glycine ligase (ADP-forming) (rxn02895_c), EC 6.3.4.13
   ATP + Glycine + 5-Phosphoribosylamine => ADP + Phosphate + H+ + GAR  (cytosol)
   Genes: 1598_._290_._peg_._1100

10. 10-Formyltetrahydrofolate:5'-phosphoribosylglycinamide formyltransferase (rxn03004_c), EC 2.1.2.2
   10-Formyltetrahydrofolate + GAR <=> H+ + Tetrahydrofolate + N-Formyl-GAR  (cytosol)
   Genes: 1598_._290_._peg_._1102 or 1598_._290_._peg_._1102

11. 10-Formyltetrahydrofolate:5'-phosphoribosyl-5-amino-4-imidazolecarboxamide formyltransferase (rxn03137_c), EC 2.1.2.3
   10-Formyltetrahydrofolate + AICAR <=> Tetrahydrofolate + FAICAR  (cytosol)
   Genes: 1598_._290_._peg_._1101 and 1598_._290_._peg_._1101

12. IMP 1,2-hydrolase (decyclizing) (rxn00832_c), EC 2.1.2.3, 3.5.4.10
   H2O + IMP <=> FAICAR  (cytosol)
   Genes: 1598_._290_._peg_._1101 and 1598_._290_._peg_._1101

13. 5'-Phosphoribosylformylglycinamide:L-glutamine amido-ligase (ADP-forming) (rxn03084_c), EC 6.3.5.3
   H2O + ATP + L-Glutamine + N-Formyl-GAR => ADP + Phosphate + L-Glutamate + H+ + 5'-Phosphoribosylformylglycinamidine  (cytosol)
   Genes: 1598_._290_._peg_._1105 and 1598_._290_._peg_._1106 and 1598_._290_._peg_._1107

14. 2-(Formamido)-N1-(5-phosphoribosyl)acetamidine cyclo-ligase (ADP-forming) (rxn02937_c), EC 6.3.3.1
   ATP + 5'-Phosphoribosylformylglycinamidine <=> ADP + Phosphate + H+ + AIR  (cytosol)
   Genes: 1598_._290_._peg_._1103 or 1598_._290_._peg_._1103

15. ATP:GDP phosphotransferase (rxn00237_c), EC 2.7.4.6
   ATP + GDP <=> ADP + GTP  (cytosol)
   Genes: 1598_._290_._peg_._811

16. Adenosine 5'-monophosphate phosphohydrolase (rxn00132_c), EC 3.1.3.5
   H2O + AMP => Phosphate + Adenosine  (cytosol)
   Genes: 1598_._290_._peg_._1026

17. Adenosine ribohydrolase (rxn00927_c), EC 3.2.2.1, 3.2.2.7, 3.2.2.8
   H2O + Adenosine <=> D-Ribose + Adenine  (cytosol)
   Genes: 1598_._290_._peg_._1503

18. Xanthosine ribohydrolase (rxn01545_c), EC 3.2.2.1, 3.2.2.8
   H2O + Xanthosine <=> D-Ribose + XAN  (cytosol)
   Genes: 1598_._290_._peg_._1503

19. Inosine ribohydrolase (rxn01299_c), EC 3.2.2.1, 3.2.2.2, 3.2.2.8
   H2O + Inosine <=> D-Ribose + HYXN  (cytosol)
   Genes: 1598_._290_._peg_._1503

20. Guanosine ribohydrolase (rxn01226_c), EC 3.2.2.1, 3.2.2.8
   H2O + Guanosine <=> D-Ribose + Guanine  (cytosol)
   Genes: 1598_._290_._peg_._1503

21. guanosine:phosphate alpha-D-ribosyltransferase (rxn01548_c), EC 2.4.2.1, 2.4.2.15
   Phosphate + Guanosine <=> Guanine + Ribose 1-phosphate  (cytosol)
   Genes: 1598_._290_._peg_._96

22. GMP:diphosphate 5-phospho-alpha-D-ribosyltransferase (rxn00915_c), EC 2.4.2.22, 2.4.2.7, 2.4.2.8
   PRPP + Guanine => PPi + H+ + GMP  (cytosol)
   Genes: 1598_._290_._peg_._178 or 1598_._290_._peg_._2194

23. inosine-5'-phosphate:NADP+ oxidoreductase (aminating) (rxn00837_c), EC 1.6.6.8, 1.7.1.7
   NADPH + 2 H+ + GMP => NADP + NH3 + IMP  (cytosol)
   Genes: 1598_._290_._peg_._1298

24. IMP:L-aspartate ligase (GDP-forming) (rxn00838_c), EC 6.3.4.4
   GTP + L-Aspartate + IMP => Phosphate + GDP + 2 H+ + Adenylosuccinate  (cytosol)
   Genes: 1598_._290_._peg_._1297

25. N6-(1,2-dicarboxyethyl)AMP AMP-lyase (fumarate-forming) (rxn00800_c), EC 4.3.2.2
   Adenylosuccinate <=> AMP + Fumarate  (cytosol)
   Genes: 1598_._290_._peg_._1109 or 1598_._290_._peg_._1109

26. 1-(5'-Phosphoribosyl)-5-amino-4-(N-succinocarboxamide)-imidazole AMP-lyase (rxn03136_c), EC 4.3.2.2
   SAICAR <=> H+ + Fumarate + AICAR  (cytosol)
   Genes: 1598_._290_._peg_._1109 or 1598_._290_._peg_._1109

27. Inosine 5'-monophosphate phosphohydrolase (rxn00831_c), EC 3.1.3.5, 3.1.3.99
   H2O + IMP => Phosphate + Inosine  (cytosol)
   Genes: 1598_._290_._peg_._1026

28. inosine:phosphate alpha-D-ribosyltransferase (rxn01358_c), EC 2.4.2.1, 2.4.2.15
   Phosphate + Inosine <=> HYXN + Ribose 1-phosphate  (cytosol)
   Genes: 1598_._290_._peg_._96

29. IMP:diphosphate phospho-D-ribosyltransferase (rxn00836_c), EC 2.4.2.8
   PRPP + HYXN => PPi + H+ + IMP  (cytosol)
   Genes: 1598_._290_._peg_._178 or 1598_._290_._peg_._2194

30. IMP:NAD+ oxidoreductase (rxn00834_c), EC 1.1.1.205
   H2O + NAD + IMP <=> NADH + H+ + XMP  (cytosol)
   Genes: 1598_._290_._peg_._94

31. Xanthosine 5'-phosphate phosphohydrolase (rxn01961_c), EC 3.1.3.5
   H2O + XMP => Phosphate + Xanthosine  (cytosol)
   Genes: 1598_._290_._peg_._1026

32. Xanthosine:orthophosphate ribosyltransferase (rxn01649_c), EC 2.4.2.-, 2.4.2.1
   Phosphate + Xanthosine <=> XAN + Ribose 1-phosphate  (cytosol)
   Genes: 1598_._290_._peg_._96

33. XMP:pyrophosphate phosphoribosyltransferase (rxn01544_c), EC 2.4.2.22, 2.4.2.8
   PRPP + XAN => PPi + H+ + XMP  (cytosol)
   Genes: (1598_._290_._peg_._178 or 1598_._290_._peg_._2194) or 1598_._290_._peg_._217

34. Adenosine:phosphate alpha-D-ribosyltransferase (rxn01138_c), EC 2.4.2.1
   Phosphate + Adenosine <=> Adenine + Ribose 1-phosphate  (cytosol)
   Genes: 1598_._290_._peg_._96

35. AMP:diphosphate phospho-D-ribosyltransferase (rxn00139_c), EC 2.4.2.7, 2.4.2.8
   PRPP + Adenine => PPi + AMP + H+  (cytosol)
   Genes: 1598_._290_._peg_._1739

36. Deoxyadenosine:orthophosphate ribosyltransferase (rxn01859_c), EC 2.4.2.1
   Phosphate + Deoxyadenosine <=> Adenine + deoxyribose-1-phosphate  (cytosol)
   Genes: 1598_._290_._peg_._96

37. Deoxyguanosine:orthophosphate ribosyltransferase (rxn01446_c), EC 2.4.2.1, 2.4.2.4
   Phosphate + Deoxyguanosine <=> Guanine + deoxyribose-1-phosphate  (cytosol)
   Genes: 1598_._290_._peg_._96

38. Deoxyinosine:orthophosphate ribosyltransferase (rxn01985_c), EC 2.4.2.1, 2.4.2.4
   Phosphate + Deoxyinosine <=> HYXN + deoxyribose-1-phosphate  (cytosol)
   Genes: 1598_._290_._peg_._96

39. urate-3-ribonucleoside:phosphate D-ribosyltransferase (rxn06205_c), EC 2.4.2.16
   Phosphate + Urate-3-ribonucleoside <=> Urate + Ribose 1-phosphate  (cytosol)
   Genes: 1598_._290_._peg_._97

40. Guanosine 5'-monophosphate phosphohydrolase (rxn00913_c), EC 3.1.3.5
   H2O + GMP => Phosphate + Guanosine  (cytosol)
   Genes: 1598_._290_._peg_._1026

41. ATP:GMP phosphotransferase (rxn00239_c), EC 2.7.4.8
   ATP + H+ + GMP <=> ADP + GDP  (cytosol)
   Genes: (1598_._290_._peg_._373 or 1598_._290_._peg_._640) or (1598_._290_._peg_._373 or 1598_._290_._peg_._640)

42. ATP:adenosine 5'-phosphotransferase (rxn00134_c), EC 2.7.1.20, 2.7.1.74
   ATP + Adenosine <=> ADP + AMP + H+  (cytosol)
   Genes: 1598_._290_._peg_._1342

43. 1-(5-Phosphoribosyl)-5-amino-4-carboxyimidazole:L-aspartate ligase (ADP-forming) (rxn03147_c), EC 6.3.2.6
   ATP + L-Aspartate + 5'-Phosphoribosyl-4-carboxy-5-aminoimidazole => ADP + Phosphate + H+ + SAICAR  (cytosol)
   Genes: 1598_._290_._peg_._1108 or 1598_._290_._peg_._1103

44. ATP:IDP phosphotransferase (rxn00515_c), EC 2.7.4.6
   ATP + IDP <=> ADP + ITP  (cytosol)
   Genes: 1598_._290_._peg_._811

45. ADPribose ribophosphohydrolase (rxn00775_c), EC 3.6.1.-, 3.6.1.13, 3.6.1.21
   H2O + ADPribose => AMP + 2 H+ + ribose-5-phosphate  (cytosol)
   Genes: 1598_._290_._peg_._1055 or 1598_._290_._peg_._277

46. 2'-Deoxyadenosine 5'-diphosphate:oxidized-thioredoxin 2'-oxidoreductase (rxn05231_c), EC 1.17.4.1
   ADP + trdrd => H2O + dADP + trdox  (cytosol)
   Genes: (1598_._290_._peg_._1509 or 1598_._290_._peg_._1510) and 1598_._290_._peg_._1508 and 1598_._290_._peg_._69

47. ATP:dAMP phosphotransferase (rxn01127_c), EC 2.7.4.11, 2.7.4.3
   ATP + H+ + dAMP <=> ADP + dADP  (cytosol)
   Genes: 1598_._290_._peg_._232

48. ATP:dADP phosphotransferase (rxn00839_c), EC 2.7.4.6
   ATP + dADP <=> ADP + dATP  (cytosol)
   Genes: 1598_._290_._peg_._811

49. ATP:GTP 3'-diphosphotransferase (rxn00303_c), EC 2.7.6.5
   ATP + GTP <=> AMP + 2 H+ + Guanosine 5'-triphosphate,3'-diphosphate  (cytosol)
   Genes: 1598_._290_._peg_._1235 or (1598_._290_._peg_._1308 or 1598_._290_._peg_._2244)

50. ATP:carbamate phosphotransferase (rxn00114_c), EC 2.7.2.2
   ATP + CO2 + NH3 <=> ADP + 2 H+ + Carbamoylphosphate  (cytosol)
   Genes: 1598_._290_._peg_._133

51. 5-Hydroxyisourate amidohydrolase (rxn04453_c), EC 3.5.2.17
   H2O + 5-Hydroxyisourate => H+ + 5-Hydroxy-2-oxo-4-ureido-2,5-dihydro-1H-imidazole-5-carboxylate  (cytosol)
   Genes: 1598_._290_._peg_._87

52. rxn04457 (rxn04457_c)
   5-Hydroxy-2-oxo-4-ureido-2,5-dihydro-1H-imidazole-5-carboxylate => CO2 + (R)-Allantoin  (cytosol)

53. 2'-Deoxyadenosine 5'-triphosphate:oxydized-thioredoxin 2'-oxidoreductase (rxn05232_c), EC 1.17.4.2
   ATP + trdrd => H2O + dATP + trdox  (cytosol)
   Genes: 1598_._290_._peg_._2054

54. 2'-Deoxyguanosine 5'-monophosphate phosphohydrolase (rxn01445_c), EC 3.1.3.5
   H2O + dGMP => Phosphate + Deoxyguanosine  (cytosol)
   Genes: 1598_._290_._peg_._1026

55. ATP:deoxyguanosine 5'-phosphotransferase (rxn01444_c), EC 2.7.1.113
   ATP + Deoxyguanosine <=> ADP + H+ + dGMP  (cytosol)
   Genes: ((1598_._290_._peg_._1121 or 1598_._290_._peg_._682) and (1598_._290_._peg_._1121 or 1598_._290_._peg_._682)) or (1598_._290_._peg_._1121 or 1598_._290_._peg_._682)

56. ATP:deoxyadenosine 5'-phosphotransferase (rxn01508_c), EC 2.7.1.76
   ATP + Deoxyadenosine <=> ADP + H+ + dAMP  (cytosol)
   Genes: (1598_._290_._peg_._1121 or 1598_._290_._peg_._682) and (1598_._290_._peg_._1121 or 1598_._290_._peg_._682)

57. 2'-Deoxyadenosine 5'-monophosphate phosphohydrolase (rxn01507_c), EC 3.1.3.5
   H2O + dAMP => Phosphate + Deoxyadenosine  (cytosol)
   Genes: 1598_._290_._peg_._1026